Fatty Acid Metabolism in Brachybacterium paraconglomeratum LC44
Subsystem of EMBL GEMs Brachybacterium paraconglomeratum LC44, a genome-scale metabolic model of Brachybacterium paraconglomeratum LC44. It holds 3 reactions and 1 gene.
The model file names no subsystems; reactions are grouped by the subsystem or pathway that their identifiers have in BiGG, VMH, KEGG or MetaCyc, so a group may be only a fragment of its pathway.

- ATP + 9 Coenzyme A + 7 Flavin adenine dinucleotide oxidized + 8 H2O + 8 Nicotinamide adenine dinucleotide + Octadecenoate (n-C18:1) → 9 Acetyl-CoA + AMP + 7 Flavin adenine dinucleotide reduced + 8 H+ + 8 Nicotinamide adenine dinucleotide - reduced + Diphosphate in the cytosol. FAO10, no gene assigned.
- ATP + 9 Coenzyme A + 8 Flavin adenine dinucleotide oxidized + 8 H2O + 8 Nicotinamide adenine dinucleotide + Octadecanoate (n-C18:0) → 9 Acetyl-CoA + AMP + 8 Flavin adenine dinucleotide reduced + 8 H+ + 8 Nicotinamide adenine dinucleotide - reduced + Diphosphate in the cytosol. Fatty acid oxidation (octadecanoate), no gene assigned.
- Dodecanoate (n-C12:0) + 3 H+ + Malonyl-CoA + 2 Nicotinamide adenine dinucleotide phosphate - reduced → CO2 + Coenzyme A + H2O + 2 Nicotinamide adenine dinucleotide phosphate + Tetradecanoate (n-C14:0) in the cytosol. Fatty acid synthase  n C140 (EC 2.3.1.85), encoded by WP_010551651.1.